# ABC transporters - Pseudomonas sp. MT-1
KEGG pathway psmt02010
Organism: Pseudomonas sp. MT-1 (Prokaryotes > Bacteria > other Gammaproteobacteria > Pseudomonas)
Projected from a reference pathway through KEGG orthologs, so not all of it need apply to this organism.
Class: Environmental Information Processing > Membrane transport

The ATP-binding cassette (ABC) transporters form one of the largest known protein families, and are widespread in bacteria, archaea, and eukaryotes. They couple ATP hydrolysis to active transport of a wide variety of substrates such as ions, sugars, lipids, sterols, peptides, proteins, and drugs. The structure of a prokaryotic ABC transporter usually consists of three components; typically two integral membrane proteins each having six transmembrane segments, two peripheral proteins that bind and hydrolyze ATP, and a periplasmic (or lipoprotein) substrate-binding protein. Many of the genes for the three components form operons as in fact observed in many bacterial and archaeal genomes. On the other hand, in a typical eukaryotic ABC transporter, the membrane spanning protein and the ATP-binding protein are fused, forming a multi-domain protein with the membrane-spanning domain (MSD) and the nucleotide-binding domain (NBD).

Interactions and regulation (reference wiring, genes placed by orthology):
Key: -> activation, -| inhibition, => induced expression, =| repressed expression, --- binding, -+- dissociation, ..> indirect effect, -/- lost interaction, ... state change.
Orthophosphate is linked to the complex of MT1_0685 [pstB] + MT1_0684 [pstA] + MT1_0683 [pstC] + MT1_0682 [pstS]/MT1_1652 [pstS]/MT1_2607 [pstS] (relation type not given)
Nitrate/Nitrite/Cyanate is linked to the complex of MT1_1976 [nrtC] + MT1_1977 [nrtB] + MT1_1978 [nrtA] (relation type not given)
Orthophosphoric monoester is linked to the complex of MT1_1459 [phnC]/MT1_3012 [phnC]/MT1_3962 [phnC] + MT1_1457 [phnE] group (MT1_1457 [phnE], MT1_1458 [phnE], MT1_3010 [phnE], MT1_3960 [phnE]) + MT1_1460 [phnD]/MT1_3011 [phnD]/MT1_3961 [phnD] (relation type not given)
Spermidine/Putrescine is linked to the complex of MT1_3001 [potA] + MT1_3000 [potB] + MT1_2999 [potC] + MT1_3002 [potD]/MT1_4464 [potD] (relation type not given)
Fe3+ is linked to the complex of MT1_1598 [afuC] + MT1_0643 [afuB] + MT1_0642 [afuA] (relation type not given)
Molybdate is linked to the complex of MT1_1877 [modC] + MT1_1878 [modB] + MT1_1879 [modA] (relation type not given)
L-Amino acid is linked to the complex of MT1_3568 [aapP] + MT1_3569 [aapM] + MT1_3570 [aapQ] + MT1_3571 [aapJ] (relation type not given)
Putrescine is linked to the complex of MT1_0476 [potI] + MT1_0474 [potG] + MT1_0472 [potF]/MT1_0473 [potF] + MT1_0475 [potH] (relation type not given)
Maltose/Maltodextrin is linked to the complex of MT1_2613 [malK]/MT1_3109 [malK]/MT1_2757 [msmX] + MT1_3114 [malG] + MT1_3115 [malF] + MT1_3116 [malE] (relation type not given)
Galactose oligosaccharide/Cyclomaltodextrin/Maltodextrin is linked to MT1_2613 [malK]/MT1_3109 [malK]/MT1_2757 [msmX] (relation type not given)
L-Lysine/L-Arginine/L-Ornithine is linked to the complex of MT1_0594 [putative lysine/arginine/ornithine/histidine/octopine transport system permease protein] + MT1_0596 [putative lysine/arginine/ornithine/histidine/octopine transport system ATP-binding protein] + MT1_0593 [putative lysine/arginine/ornithine/histidine/octopine transport system permease protein] + MT1_0595 [putative lysine/arginine/ornithine/histidine/octopine transport system substrate-binding protein] (relation type not given)
L-Valine/L-Leucine/L-Isoleucine is linked to the complex of MT1_1001 [livF]/MT1_1451 [livF]/MT1_2262 [livF] + MT1_1000 [livG]/MT1_1452 [livG]/MT1_2261 [livG] + MT1_0999 [livM]/MT1_1453 [livM]/MT1_2265 [livM] + MT1_0998 [livH]/MT1_1454 [livH]/MT1_2264 [livH] + MT1_1002 [livK] group (MT1_1002 [livK], MT1_1455 [livK], MT1_2263 [livK], MT1_2396 [livK], MT1_3530 [livK]) (relation type not given)
Melibiose/Raffinose/Isomaltotriose is linked to MT1_2757 [msmX] (relation type not given)
Mannitol/D-Sorbitol is linked to the complex of MT1_2613 [malK]/MT1_3109 [malK]/MT1_2757 [msmX] + MT1_2612 [smoG] + MT1_2611 [smoF] + MT1_2610 [smoE] (relation type not given)
D-Methionine is linked to the complex of MT1_0188 [metN] + MT1_0189 [metI] + MT1_0190 [metQ] (relation type not given)
Urea is linked to the complex of MT1_1004 [urtE] + MT1_1005 [urtD] + MT1_1006 [urtC] + MT1_1007 [urtB] + MT1_1008 [urtA] (relation type not given)
Sucrose/Maltose/alpha,alpha-Trehalose is linked to MT1_2757 [msmX] (relation type not given)
Dipeptide/Heme/5-Aminolevulinate is linked to the complex of MT1_2122 [dppF] + MT1_2123 [dppD] + MT1_2124 [dppC] + MT1_2125 [dppB] + MT1_2126 [dppA] (relation type not given)
alpha,alpha-Trehalose/Maltose is linked to MT1_2613 [malK]/MT1_3109 [malK] (relation type not given)
Cellobiose is linked to MT1_2757 [msmX] (relation type not given)
alpha-1,5-L-Arabinobiose/alpha-1,5-L-Arabinotriose/alpha-1,5-L-Arabinotetraose is linked to MT1_2757 [msmX] (relation type not given)
Chitobiose is linked to MT1_2757 [msmX] (relation type not given)
Phospholipid is linked to the complex of MT1_0496 [mlaF]/MT1_1257 [mlaF] + MT1_0497 [mlaE]/MT1_1258 [mlaE] + MT1_1260 [mlaC] + MT1_0495 [mlaD]/MT1_1259 [mlaD] + MT1_1261 [mlaB] (relation type not given)
D-Glucose/D-Mannose is linked to the complex of MT1_2757 [msmX] + MT1_2758 [gtsC] + MT1_2759 [gtsB] + MT1_2760 [gtsA] (relation type not given)
Adenosine/Inosine/Uridine is linked to the complex of MT1_2926 [bmpA] + MT1_2923 [nupC] + MT1_2921 [nupA] + MT1_2922 [nupB] (relation type not given)
L-Arabinose is linked to the complex of MT1_1092 [araG] + MT1_1093 [araH] + MT1_1091 [araF] (relation type not given)
Glycerol is linked to the complex of MT1_2526 [glpS] + MT1_2523 [glpQ] + MT1_2524 [glpP] + MT1_2521 [glpV] + MT1_2525 [glpT] (relation type not given)

Genes:
MT1_1978: nitrate/sulfonate/bicarbonate ABC transporter substrate-binding protein [K15576]
MT1_1977: nitrate ABC transporter permease [K15577]
MT1_1976: nitrate ABC transporter ATP-binding protein [K15578; EC 7.3.2.4]
MT1_1879: molybdenum ABC transporter substrate-binding protein [K02020]
MT1_1878: molybdenum transport protein ModB [K02018]
MT1_1877: molybdate ABC transporter ATP-binding protein [K02017; EC 7.3.2.5]
MT1_0642: iron ABC transporter substrate-binding protein [K02012]
MT1_0643: binding-protein-dependent transport system innermembrane protein [K02011]
MT1_1598: ABC transporter ATP-binding protein [K02010; EC 7.2.2.7]
MT1_3002: spermidine/putrescine ABC transporter substrate-binding protein [K11069]
MT1_4464: spermidine/putrescine ABC transporter substrate-binding protein [K11069]
MT1_2999: spermidine/putrescine ABC transporter permease [K11070]
MT1_3000: binding-protein-dependent transport system innermembrane protein [K11071]
MT1_3001: ABC transporter ATP-binding protein [K11072; EC 7.6.2.11]
MT1_0472: polyamine transport protein [K11073]
MT1_0473: extracellular solute-binding protein [K11073]
MT1_0476: putrescine ABC transporter permease protein PotI [K11074]
MT1_0475: binding-protein dependent transport system innermembrane protein [K11075]
MT1_0474: spermidine/putrescine ABC transporter ATP-binding protein [K11076; EC 7.6.2.16]
MT1_3116: maltose ABC transporter substrate-binding protein [K10108]
MT1_3115: maltose transporter membrane protein [K10109]
MT1_3114: maltose transporter permease [K10110]
MT1_2613: putative ABC transporter [K10111; EC 7.5.2.-]
MT1_3109: maltose/maltodextrin transporter ATP-bindingprotein [K10111; EC 7.5.2.-]
MT1_2757: sugar ABC transporter ATP-binding protein [K10112; EC 7.5.2.-]
MT1_2610: various polyols ABC transporter substrate-binding protein [K10227]
MT1_2611: ABC transporter permease [K10228]
MT1_2612: ABC transporter permease [K10229]
MT1_1260: toluene tolerance protein [K07323]
MT1_0495: ABC transporter permease [K02067]
MT1_1259: toluene tolerance ABC transporter substrate-binding protein [K02067]
MT1_0497: ABC transporter permease [K02066]
MT1_1258: toluene tolerance ABC transporter permease [K02066]
MT1_1261: toluene-tolerance protein [K07122]
MT1_0496: organic solvent resistance ABC transporter ATP-binding protein [K02065]
MT1_1257: toluene tolerance ABC transporter ATP-binding protein [K02065]
MT1_2926: basic membrane lipoprotein [K07335]
MT1_2922: hypothetical protein [K23535]
MT1_2923: ABC transporter permease [K23536]
MT1_2921: ABC transporter ATP-binding protein [K23537]
MT1_2760: sugar ABC transporter substrate-binding protein [K17315]
MT1_2759: binding-protein-dependent transport system innermembrane protein [K17316]
MT1_2758: binding-protein-dependent transport system innermembrane protein [K17317]
MT1_1091: arabinose ABC transporter substrate-binding protein [K10537]
MT1_1093: L-arabinose transporter permease protein [K10538]
MT1_1092: L-arabinose transporter ATP-binding protein [K10539; EC 7.5.2.12]
MT1_2521: sugar ABC transporter substrate-binding protein [K17321]
MT1_2524: binding-protein dependent transport system innermembrane protein [K17322]
MT1_2523: binding-protein-dependent transport system innermembrane protein [K17323]
MT1_2526: ABC transporter ATP-binding protein [K17324]
MT1_2525: putative ABC transporter [K17325]
MT1_0682: phosphate binding protein [K02040]
MT1_1652: phosphate ABC transporter substrate-binding protein [K02040]
MT1_2607: OmpA family protein [K02040]
MT1_0683: phosphate ABC transporter permease [K02037]
MT1_0684: phosphate ABC transporter permease [K02038]
MT1_0685: phosphate transporter ATP-binding protein [K02036; EC 7.3.2.1]
MT1_1460: phosphonate ABC transporter substrate-binding protein [K02044]
MT1_3011: phosphonate ABC transporter substrate-binding protein [K02044]
MT1_3961: phosphonates ABC transporter substrate-binding protein [K02044]
MT1_1457: ABC transporter permease [K02042]
MT1_1458: ABC transporter permease [K02042]
MT1_3010: phosphonate ABC transporter permease [K02042]
MT1_3960: phosphonate ABC transporter permease [K02042]
MT1_1459: ABC transporter ATP-binding protein [K02041; EC 7.3.2.2]
MT1_3012: phosphonate ABC transporter ATP-binding protein [K02041; EC 7.3.2.2]
MT1_3962: phosphonate ABC transporter ATP-binding protein [K02041; EC 7.3.2.2]
MT1_3571: extracellular solute-binding protein family 3 [K09969]
MT1_3570: amino acid ABC transporter permease [K09970]
MT1_3569: polar amino acid ABC transporter permease [K09971]
MT1_3568: amino acid ABC transporter ATP-binding protein [K09972; EC 7.4.2.1]
MT1_0595: periplasmic binding protein [K23055]
MT1_0594: amino acid ABC transporter permease [K23056]
MT1_0593: amino acid ABC transporter permease [K23057]
MT1_0596: ABC transporter ATP-binding protein [K23058; EC 7.4.2.1]
MT1_1002: branched chain amino-acid ABC transporter substrate-binding protein [K01999]
MT1_1455: branched-chain amino acid transport protein BraC [K01999]
MT1_2263: ABC transporter substrate-binding protein [K01999]
MT1_2396: amino acid ABC transporter substrate-binding protein [K01999]
MT1_3530: branched chain amino-acid ABC transporter substrate-binding protein [K01999]
MT1_0998: ABC transporter permease [K01997]
MT1_1454: branched-chain amino acid transport protein BraD [K01997]
MT1_2264: branched-chain amino acid ABC transporter permease [K01997]
MT1_0999: ABC transporter permease [K01998]
MT1_1453: leucine/isoleucine/valine transporter permeasesubunit [K01998]
MT1_2265: possible ABC transporter permease [K01998]
MT1_1000: branched chain amino acid ABC transporter ATP-binding protein [K01995]
MT1_1452: leucine/isoleucine/valine transporterATP-binding subunit [K01995]
MT1_2261: putative ABC transporter [K01995]
MT1_1001: HAAT family ABC transporter ATP-binding protein [K01996]
MT1_1451: high-affinity amino acid ABC transporter ATP-binding protein [K01996]
MT1_2262: putative ABC transporter [K01996]
MT1_0190: NLPA lipoprotein [K02073]
MT1_0189: D-methionine ABC transporter permease [K02072]
MT1_0188: D-methionine ABC transporter ATP-binding protein [K02071]
MT1_1008: branched-chain amino acid ABC transporter substrate-binding protein [K11959]
MT1_1007: branched-chain amino acid ABC transporter permease [K11960]
MT1_1006: branched-chain amino acid ABC transporter permease [K11961]
MT1_1005: branched chain amino acid ABC transporter ATP-binding protein [K11962]
MT1_1004: branched chain amino acid ABC transporter ATP-binding protein [K11963]
MT1_2126: family 5 extracellular solute-binding protein [K12368]
MT1_2125: dipeptide ABC transporter permease [K12369]
MT1_2124: ABC transporter permease [K12370]
MT1_2123: peptide ABC transporter ATP-binging protein [K12371]
MT1_2122: dipeptide transporter ATP-binding subunit [K12372]
MT1_2583: ABC transporter substrate-binding protein [K13893]
